Glyoxylate and dicarboxylate metabolism - Sphingomonas sp. MM-1
KEGG pathway sphm00630
Organism: Sphingomonas sp. MM-1 (Prokaryotes > Bacteria > Alphaproteobacteria > Sphingomonas)
Genes are placed on KEGG's reference pathway by orthology. The organism may not use every step.
Class: Metabolism > Carbohydrate metabolism

## Glyoxylate cycle (module M00012, complete in this genome)
1. Acetyl-CoA + Oxaloacetate <=> Citrate. Citrate + CoA <=> Acetyl-CoA + H2O + Oxaloacetate (R00351, EC 2.3.3.1). Catalysed by citrate synthase: G432_02790.
2. Citrate <=> cis-Aconitate. Citrate <=> cis-Aconitate + H2O (R01325, EC 4.2.1.3). Catalysed by aconitate hydratase: G432_10690.
3. cis-Aconitate <=> Isocitrate. Isocitrate <=> cis-Aconitate + H2O (R01900, EC 4.2.1.3). Catalysed by aconitate hydratase: G432_10690.
4. Isocitrate => Glyoxylate. Isocitrate <=> Succinate + Glyoxylate (R00479, EC 4.1.3.1). Catalysed by isocitrate/methylisocitrate lyase: G432_02145.
5. Acetyl-CoA + Glyoxylate <=> (S)-Malate. (S)-Malate + CoA <=> Acetyl-CoA + H2O + Glyoxylate (R00472, EC 2.3.3.9). Catalysed by malate synthase: G432_01855.
6. (S)-Malate <=> Oxaloacetate. (S)-Malate + NAD+ <=> Oxaloacetate + NADH + H+ (R00342, EC 1.1.1.37). Catalysed by malate dehydrogenase: G432_03965.

## Propanoyl-CoA metabolism, propanoyl-CoA => succinyl-CoA (module M00741, complete in this genome)
1. Propanoyl-CoA => (S)-Methylmalonyl-CoA. ATP + Propanoyl-CoA + HCO3- <=> ADP + Orthophosphate + (S)-Methylmalonyl-CoA (R01859, EC 6.4.1.3). Catalysed by propionyl-CoA carboxylase alpha subunit: G432_10955; propionyl-CoA carboxylase beta subunit: G432_10990; acetyl-CoA/propionyl-CoA/long-chain acyl-CoA carboxylase, biotin carboxylase, biotin carboxyl carrier protein: G432_00750.
2. (S)-Methylmalonyl-CoA => (R)-Methylmalonyl-CoA. (R)-Methylmalonyl-CoA <=> (S)-Methylmalonyl-CoA (R02765, EC 5.1.99.1). Catalysed by methylmalonyl-CoA/ethylmalonyl-CoA epimerase: G432_10985.
3. (R)-Methylmalonyl-CoA <=> Succinyl-CoA (R00833, EC 5.4.99.2). Catalysed by methylmalonyl-CoA mutase: G432_10975.

## Ethylmalonyl pathway (module M00373, partly present)
1. Acetyl-CoA => Acetoacetyl-CoA. 2 Acetyl-CoA <=> CoA + Acetoacetyl-CoA (R00238, EC 2.3.1.9). Catalysed by acetyl-CoA C-acetyltransferase: G432_14485, G432_20865, G432_11360, G432_16160, G432_04820, G432_04855, G432_19925, G432_07385.
2. Acetoacetyl-CoA => (R)-3-Hydroxybutanoyl-CoA. (R)-3-Hydroxybutanoyl-CoA + NADP+ <=> Acetoacetyl-CoA + NADPH + H+ (R01977, EC 1.1.1.36). Catalysed by acetoacetyl-CoA reductase: G432_13245.
3. (R)-3-Hydroxybutanoyl-CoA => Crotonoyl-CoA. (R)-3-Hydroxybutanoyl-CoA <=> Crotonoyl-CoA + H2O (R03027, EC 4.2.1.55). Catalysed by 3-hydroxybutyryl-CoA dehydratase: G432_18330.
4. Crotonoyl-CoA => (2S)-Ethylmalonyl-CoA. Reaction R09291. No gene is listed for this step.
5. (2S)-Ethylmalonyl-CoA <=> (2R)-Ethylmalonyl-CoA (R09979, EC 5.1.99.1). Catalysed by methylmalonyl-CoA/ethylmalonyl-CoA epimerase: G432_10985.
6. (2R)-Ethylmalonyl-CoA => (2S)-Methylsuccinyl-CoA. Reaction R09292. No gene is listed for this step.
7. (2S)-Methylsuccinyl-CoA => 2-Methylfumaryl-CoA. Reaction R09293. No gene is listed for this step.
8. 2-Methylfumaryl-CoA => L-erythro-3-Methylmalyl-CoA. Reaction R05076. No gene is listed for this step.
9. L-erythro-3-Methylmalyl-CoA => Propanoyl-CoA + Glyoxylate. Reaction R00934. No gene is listed for this step.
10. Glyoxylate <=> L-Malyl-CoA. Reaction R00473. No gene is listed for this step.
11. L-Malyl-CoA => (S)-Malate. Reaction R10612. No gene is listed for this step.
12. From the product of step 9: Propanoyl-CoA => (S)-Methylmalonyl-CoA. Reaction R01859 (G432_10955, G432_10990, G432_00750), as in step 1 of module M00741.
13. (S)-Methylmalonyl-CoA => (R)-Methylmalonyl-CoA. Reaction R02765 (G432_10985), as in step 2 of module M00741.
14. (R)-Methylmalonyl-CoA => Succinyl-CoA. Reaction R00833 (G432_10975), as in step 3 of module M00741.

## Further reactions
- 2-Phosphoglycolate => Glycolate. 2-Phosphoglycolate + H2O <=> Glycolate + Orthophosphate (R01334, EC 3.1.3.18). Catalysed by phosphoglycolate phosphatase: G432_01500, G432_07035.
- Glycolate + Oxygen <=> Glyoxylate + Hydrogen peroxide (R00475, EC 1.1.3.15). Catalysed by glycolate dehydrogenase FAD-linked subunit: G432_00465.
- Hydrogen peroxide => Oxygen. 2 Hydrogen peroxide <=> Oxygen + 2 H2O (R00009, EC 1.11.1.6). Catalysed by catalase: G432_11655, G432_16920.
- Glycine => L-Serine. 5,10-Methylenetetrahydrofolate + Glycine + H2O <=> Tetrahydrofolate + L-Serine (R00945, EC 2.1.2.1). Catalysed by glycine hydroxymethyltransferase: glyA (G432_04090).
- Hydroxypyruvate => D-Glycerate. D-Glycerate + NAD+ <=> Hydroxypyruvate + NADH + H+ (R01388, EC 1.1.1.26). Catalysed by glyoxylate reductase: G432_00255.
- Glycine => Ammonia. Glycine + Tetrahydrofolate + NAD+ <=> 5,10-Methylenetetrahydrofolate + Ammonia + CO2 + NADH + H+ (R01221, EC 1.4.1.27). Catalysed by glycine cleavage system P protein (glycine dehydrogenase) subunit 1: G432_01350; glycine cleavage system P protein (glycine dehydrogenase) subunit 2: G432_01345; dihydrolipoyl dehydrogenase: G432_03945, G432_08180; glycine cleavage system T protein (aminomethyltransferase): gcvT (G432_01365); glycine cleavage system H protein: G432_01360.
- Formate <=> CO2. Formate + NAD+ <=> H+ + CO2 + NADH (R00519, EC 1.17.1.9). Catalysed by formate dehydrogenase: G432_02255.
- Glycolate => Glyoxylate. Glycolate + Acceptor <=> Glyoxylate + Reduced acceptor (R00476, EC 1.1.99.14). Catalysed by glycolate dehydrogenase FAD-linked subunit: G432_00465.
- Glycolate <=> Glyoxylate. Glycolate + NAD+ <=> Glyoxylate + NADH + H+ (R00717, EC 1.1.1.26). Catalysed by glyoxylate reductase: G432_00255.
- L-Glutamate => L-Glutamine. ATP + L-Glutamate + Ammonia <=> ADP + Orthophosphate + L-Glutamine (R00253, EC 6.3.1.2). Catalysed by glutamine synthetase: G432_02715, G432_10315, G432_10345.
- Acetate => Acetyl-CoA. ATP + Acetate + CoA <=> AMP + Diphosphate + Acetyl-CoA (R00235, EC 6.2.1.1). Catalysed by acetyl-CoA synthetase: G432_18270.
- 4-Hydroxy-2-oxoglutarate <=> Pyruvate + Glyoxylate (R00470, EC 4.1.3.42). Catalysed by 2-dehydro-3-deoxyphosphogluconate aldolase / (4S)-4-hydroxy-2-oxoglutarate aldolase: G432_09405.
- N-Formylderivatives => Formate. N-Formyl-L-glutamate + H2O <=> Formate + L-Glutamate (R00525, EC 3.5.1.68). Catalysed by N-formylglutamate deformylase: G432_01680.
- N-Formylderivatives => Formate. 10-Formyltetrahydrofolate + H2O <=> Formate + Tetrahydrofolate (R00944, EC 3.5.1.10). Catalysed by formyltetrahydrofolate deformylase: purU (G432_06335).

## Modules complete in this genome
- Glyoxylate cycle (M00012)
- Propanoyl-CoA metabolism, propanoyl-CoA => succinyl-CoA (M00741)
- Glycine cleavage system (M00621)
